Pathway: Metabolic pathways - Plantibacter sp. PA-3-X8 (part 4 of 7)
KEGG pathway plap01100
Organism: Plantibacter sp. PA-3-X8 (Prokaryotes > Bacteria > Actinomycetota > Plantibacter)
Derived from the reference map by orthology, which does not show that the pathway is active here.
Only part of this genome's gene assignments is listed here.

## Homoprotocatechuate degradation, homoprotocatechuate => 2-oxohept-3-enedioate (module M00533, partly present)
Step 2: 2-Hydroxy-5-carboxymethylmuconate semialdehyde <=> 5-Carboxymethyl-2-hydroxymuconate. 2-Hydroxy-5-carboxymethylmuconate semialdehyde + NAD+ + H2O <=> 5-Carboxymethyl-2-hydroxymuconate + NADH + H+ (R04418, EC 1.2.1.60). Catalysed by 5-carboxymethyl-2-hydroxymuconic-semialdehyde dehydrogenase: hpaE (EAO79_07070).
Step 3: 5-Carboxymethyl-2-hydroxymuconate <=> 5-Carboxy-2-oxohept-3-enedioate. Reaction R04379.
Step 4: 5-Carboxy-2-oxohept-3-enedioate <=> 2-Hydroxyhepta-2,4-dienedioate. 5-Carboxy-2-oxohept-3-enedioate <=> 2-Hydroxyhepta-2,4-dienedioate + CO2 (R04380, EC 4.1.1.68). Catalysed by 5-oxopent-3-ene-1,2,5-tricarboxylate decarboxylase / 2-hydroxyhepta-2,4-diene-1,7-dioate isomerase: EAO79_07080.
Step 5: 2-Hydroxyhepta-2,4-dienedioate <=> 2-Oxohept-3-enedioate. 2-Oxohept-3-enedioate <=> 2-Hydroxyhepta-2,4-dienedioate (R04134, EC 5.3.3.-). Catalysed by 5-oxopent-3-ene-1,2,5-tricarboxylate decarboxylase / 2-hydroxyhepta-2,4-diene-1,7-dioate isomerase: EAO79_07080.

## Isoleucine biosynthesis, pyruvate => 2-oxobutanoate (module M00535, partly present)
Step 1: Pyruvate <=> (R)-2-Methylmalate. Reaction R07399.
Step 2: (R)-2-Methylmalate <=> 2-Methylmaleate. (R)-2-Methylmalate <=> 2-Methylmaleate + H2O (R03896, EC 4.2.1.35). Catalysed by 3-isopropylmalate/(R)-2-methylmalate dehydratase large subunit: leuC; 3-isopropylmalate/(R)-2-methylmalate dehydratase small subunit: leuD.
Step 3: 2-Methylmaleate <=> D-erythro-3-Methylmalate. 2-Methylmaleate + H2O <=> D-erythro-3-Methylmalate (R03898, EC 4.2.1.35). Catalysed by 3-isopropylmalate/(R)-2-methylmalate dehydratase large subunit: leuC; 3-isopropylmalate/(R)-2-methylmalate dehydratase small subunit: leuD.
Step 4: D-erythro-3-Methylmalate <=> 2-Oxobutanoate. 2-Oxobutanoate + CO2 + NADH + H+ <=> D-erythro-3-Methylmalate + NAD+ (R00994, EC 1.1.1.85). Catalysed by 3-isopropylmalate dehydrogenase: EAO79_11660.

## Betaine degradation, bacteria, betaine => pyruvate (module M00975, partly present)
Step 1: Betaine <=> N,N-Dimethylglycine. Reaction R13016.
Step 2: N,N-Dimethylglycine <=> Sarcosine. Reaction R01564 or R01565 or R13028.
Step 3: Sarcosine <=> Glycine. Sarcosine + H2O + Oxygen <=> Glycine + Formaldehyde + Hydrogen peroxide (R00610, EC 1.5.3.1). Catalysed by sarcosine oxidase: EAO79_01860, EAO79_13100.
Step 4: Glycine <=> L-Serine. Reaction R00945 (EAO79_09845), as in step 1 of module M00140.
Step 5: L-Serine <=> Pyruvate. L-Serine <=> Pyruvate + Ammonia (R00220, EC 4.3.1.17, 4.3.1.19). Catalysed by L-serine dehydratase: EAO79_10490; threonine dehydratase: EAO79_10840.

## Thiamine biosynthesis, archaea, AIR (+ NAD+) => TMP/TPP (module M00896, partly present)
Step 1: Glycine + NAD+ <=> ADP-5-ethyl-4-methylthiazole-2-carboxylate. Reaction R12026.
Step 2: ADP-5-ethyl-4-methylthiazole-2-carboxylate <=> 2-(2-Carboxy-4-methylthiazol-5-yl)ethyl phosphate. Reaction R10711.
Step 3: New starting compound: Aminoimidazole ribotide <=> 4-Amino-2-methyl-5-(phosphooxymethyl)pyrimidine. Reaction R03472.
Step 4: 4-Amino-2-methyl-5-(phosphooxymethyl)pyrimidine <=> 4-Amino-5-hydroxymethyl-2-methylpyrimidine diphosphate. Reaction R04509 (EAO79_00855), as in step 3 of module M00899.
Step 5: 4-Amino-5-hydroxymethyl-2-methylpyrimidine diphosphate + 2-(2-Carboxy-4-methylthiazol-5-yl)ethyl phosphate <=> Thiamin monophosphate. 4-Amino-5-hydroxymethyl-2-methylpyrimidine diphosphate + 2-(2-Carboxy-4-methylthiazol-5-yl)ethyl phosphate <=> Thiamin monophosphate + Diphosphate + CO2 (R10712, EC 2.5.1.3). Catalysed by thiamine-phosphate pyrophosphorylase: thiE.
Step 6: Thiamin monophosphate <=> Thiamin diphosphate. ATP + Thiamin monophosphate <=> ADP + Thiamin diphosphate (R00617, EC 2.7.4.16). Catalysed by thiamine-monophosphate kinase: thiL (EAO79_11810).

## Acylglycerol degradation (module M00098, partly present)
Step 1: Triacylglycerol <=> 1,2-Diacyl-sn-glycerol. Triacylglycerol + H2O <=> 1,2-Diacyl-sn-glycerol + Fatty acid (R02250, EC 3.1.1.3). Catalysed by triacylglycerol lipase: EAO79_13640.
Step 2: 1,2-Diacyl-sn-glycerol <=> 1-Acylglycerol. 1,2-Diacyl-sn-glycerol + H2O <=> 1-Acylglycerol + Fatty acid (R02687, EC 3.1.1.3). Catalysed by triacylglycerol lipase: EAO79_13640.
Step 3: 1-Acylglycerol <=> Glycerol. Reaction R01351.

## Assimilatory nitrate reduction, nitrate => ammonia (module M00531, partly present)
Step 1: Nitrate <=> Nitrite. Nitrite + Acceptor + H2O <=> Nitrate + Reduced acceptor (R00798, EC 1.7.99.-). Catalysed by assimilatory nitrate reductase catalytic subunit: EAO79_11915.
Step 2: Nitrite <=> Ammonia. Ammonia + 3 NAD+ + 2 H2O <=> Nitrite + 3 NADH + 3 H+ (R00787, EC 1.7.1.15). Catalysed by nitrite reductase (NADH) large subunit: EAO79_11935; nitrite reductase (NADH) small subunit: nirD (EAO79_11940).

## Glycogen degradation, glycogen => glucose-6P (module M00855, partly present)
Step 1: Starch <=> D-Glucose 1-phosphate. Starch + Orthophosphate <=> Amylose + D-Glucose 1-phosphate (R02111, EC 2.4.1.1). Catalysed by glycogen phosphorylase: EAO79_12210; glycogen debranching enzyme: glgX (EAO79_12220).
Step 2: D-Glucose 1-phosphate <=> D-Glucose 6-phosphate (R08639, EC 5.4.2.2). Catalysed by phosphoglucomutase: EAO79_01905.

## Guanine ribonucleotide degradation, GMP => Urate (module M00959, partly present)
Step 1: GMP <=> Guanosine. GMP + H2O <=> Guanosine + Orthophosphate (R01227, EC 3.1.3.5). Catalysed by 5'-nucleotidase: EAO79_08820; 5'-nucleotidase: EAO79_07760.
Step 2: Guanosine <=> Guanine. Guanosine + Orthophosphate <=> Guanine + alpha-D-Ribose 1-phosphate (R02147, EC 2.4.2.1). Catalysed by purine-nucleoside phosphorylase: EAO79_17040; purine/pyrimidine-nucleoside phosphorylase: EAO79_00850.
Step 3: Guanine <=> Xanthine. Reaction R01676.
Step 4: Xanthine <=> Urate. Reaction R02103 or R02107.

## Further reactions
- Acetoacetyl-[acp] <=> (3R)-3-Hydroxybutanoyl-[acyl-carrier protein]. (3R)-3-Hydroxybutanoyl-[acyl-carrier protein] + NADP+ <=> Acetoacetyl-[acp] + NADPH + H+ (R04533, EC 1.1.1.100). Catalysed by 3-oxoacyl-[acyl-carrier protein] reductase: EAO79_14235, EAO79_17540.
- Butyryl-[acp] + Malonyl-[acyl-carrier protein] <=> 3-Oxohexanoyl-[acp]. Butyryl-[acp] + Malonyl-[acyl-carrier protein] <=> 3-Oxohexanoyl-[acp] + CO2 + Acyl-carrier protein (R04952, EC 2.3.1.179). Catalysed by 3-oxoacyl-[acyl-carrier-protein] synthase II: EAO79_12925.
- 3-Oxohexanoyl-[acp] <=> (3R)-3-Hydroxyhexanoyl-[acyl-carrier protein]. (3R)-3-Hydroxyhexanoyl-[acyl-carrier protein] + NADP+ <=> 3-Oxohexanoyl-[acp] + NADPH + H+ (R04953, EC 1.1.1.100). Catalysed by 3-oxoacyl-[acyl-carrier protein] reductase: EAO79_14235, EAO79_17540.
- Hexanoyl-[acp] + Malonyl-[acyl-carrier protein] <=> 3-Oxooctanoyl-[acp]. Hexanoyl-[acp] + Malonyl-[acyl-carrier protein] <=> 3-Oxooctanoyl-[acp] + CO2 + Acyl-carrier protein (R04957, EC 2.3.1.179). Catalysed by 3-oxoacyl-[acyl-carrier-protein] synthase II: EAO79_12925.
- 3-Oxooctanoyl-[acp] <=> (3R)-3-Hydroxyoctanoyl-[acyl-carrier protein]. (3R)-3-Hydroxyoctanoyl-[acyl-carrier protein] + NADP+ <=> 3-Oxooctanoyl-[acp] + NADPH + H+ (R04536, EC 1.1.1.100). Catalysed by 3-oxoacyl-[acyl-carrier protein] reductase: EAO79_14235, EAO79_17540.
- Octanoyl-[acp] + Malonyl-[acyl-carrier protein] <=> 3-Oxodecanoyl-[acp]. Octanoyl-[acp] + Malonyl-[acyl-carrier protein] <=> 3-Oxodecanoyl-[acp] + CO2 + Acyl-carrier protein (R04960, EC 2.3.1.179). Catalysed by 3-oxoacyl-[acyl-carrier-protein] synthase II: EAO79_12925.
- 3-Oxodecanoyl-[acp] <=> (3R)-3-Hydroxydecanoyl-[acyl-carrier protein]. (3R)-3-Hydroxydecanoyl-[acyl-carrier protein] + NADP+ <=> 3-Oxodecanoyl-[acp] + NADPH (R04534, EC 1.1.1.100). Catalysed by 3-oxoacyl-[acyl-carrier protein] reductase: EAO79_14235, EAO79_17540.
- Decanoyl-[acp] + Malonyl-[acyl-carrier protein] <=> 3-Oxododecanoyl-[acp]. Decanoyl-[acp] + Malonyl-[acyl-carrier protein] <=> 3-Oxododecanoyl-[acp] + CO2 + Acyl-carrier protein (R04963, EC 2.3.1.179). Catalysed by 3-oxoacyl-[acyl-carrier-protein] synthase II: EAO79_12925.
- 3-Oxododecanoyl-[acp] <=> (3R)-3-Hydroxydodecanoyl-[acyl-carrier protein]. (3R)-3-Hydroxydodecanoyl-[acyl-carrier protein] + NADP+ <=> 3-Oxododecanoyl-[acp] + NADPH + H+ (R04964, EC 1.1.1.100). Catalysed by 3-oxoacyl-[acyl-carrier protein] reductase: EAO79_14235, EAO79_17540.
- Dodecanoyl-[acyl-carrier protein] + Malonyl-[acyl-carrier protein] <=> 3-Oxotetradecanoyl-[acp]. Dodecanoyl-[acyl-carrier protein] + Malonyl-[acyl-carrier protein] <=> 3-Oxotetradecanoyl-[acp] + CO2 + Acyl-carrier protein (R04726, EC 2.3.1.179). Catalysed by 3-oxoacyl-[acyl-carrier-protein] synthase II: EAO79_12925.
- 3-Oxotetradecanoyl-[acp] <=> (3R)-3-Hydroxytetradecanoyl-[acyl-carrier protein]. (3R)-3-Hydroxytetradecanoyl-[acyl-carrier protein] + NADP+ <=> 3-Oxotetradecanoyl-[acp] + NADPH + H+ (R04566, EC 1.1.1.100). Catalysed by 3-oxoacyl-[acyl-carrier protein] reductase: EAO79_14235, EAO79_17540.
- Tetradecanoyl-[acp] + Malonyl-[acyl-carrier protein] <=> 3-Oxohexadecanoyl-[acp]. Tetradecanoyl-[acp] + Malonyl-[acyl-carrier protein] <=> 3-Oxohexadecanoyl-[acp] + CO2 + Acyl-carrier protein (R04968, EC 2.3.1.179). Catalysed by 3-oxoacyl-[acyl-carrier-protein] synthase II: EAO79_12925.
- 3-Oxohexadecanoyl-[acp] <=> (3R)-3-Hydroxypalmitoyl-[acyl-carrier protein]. (3R)-3-Hydroxypalmitoyl-[acyl-carrier protein] + NADP+ <=> 3-Oxohexadecanoyl-[acp] + NADPH + H+ (R04543, EC 1.1.1.100). Catalysed by 3-oxoacyl-[acyl-carrier protein] reductase: EAO79_14235, EAO79_17540.
- Propenoyl-CoA <=> Propanoyl-CoA. Propanoyl-CoA + NADP+ <=> Propenoyl-CoA + NADPH + H+ (R00919, EC 1.3.1.-). Catalysed by acrylyl-CoA reductase (NADPH): EAO79_02360.
- Propanoyl-CoA <=> (S)-Methylmalonyl-CoA. ATP + Propanoyl-CoA + HCO3- <=> ADP + Orthophosphate + (S)-Methylmalonyl-CoA (R01859, EC 6.4.1.3). Catalysed by acetyl-CoA/propionyl-CoA/long-chain acyl-CoA carboxylase, biotin carboxylase, biotin carboxyl carrier protein: EAO79_17025; propionyl-CoA/long-chain acyl-CoA carboxylase carboxyl transferase subunit: EAO79_16985.
- 3-Methylfumaryl-CoA <=> (3S)-Citramalyl-CoA. 3-Methylfumaryl-CoA + H2O <=> (3S)-Citramalyl-CoA (R09282, EC 4.2.1.153). Catalysed by 3-methylfumaryl-CoA hydratase: EAO79_06730.
- Catechol <=> 2-Hydroxymuconate semialdehyde. Catechol + Oxygen <=> 2-Hydroxymuconate semialdehyde (R00816, EC 1.13.11.2). Catalysed by catechol 2,3-dioxygenase: EAO79_06970.
- 4-Methylcatechol <=> 2-Hydroxy-5-methyl-cis,cis-muconic semialdehyde. 4-Methylcatechol + Oxygen <=> 2-Hydroxy-5-methyl-cis,cis-muconic semialdehyde (R05295, EC 1.13.11.2). Catalysed by catechol 2,3-dioxygenase: EAO79_06970.
- OPC8-CoA <=> trans-2-Enoyl-OPC8-CoA. OPC8-CoA + FAD <=> trans-2-Enoyl-OPC8-CoA + FADH2 (R07888, EC 1.3.3.6). Catalysed by acyl-CoA oxidase: EAO79_08460.
- 3-Oxo-OPC8-CoA <=> OPC6-CoA. OPC6-CoA + Acetyl-CoA <=> CoA + 3-Oxo-OPC8-CoA (R07891, EC 2.3.1.16). Catalysed by acetyl-CoA acyltransferase: EAO79_02330, EAO79_13575.
- OPC6-CoA <=> trans-2-Enoyl-OPC6-CoA. OPC6-CoA + FAD <=> trans-2-Enoyl-OPC6-CoA + FADH2 (R07892, EC 1.3.3.6). Catalysed by acyl-CoA oxidase: EAO79_08460.
- 3-Oxo-OPC6-CoA <=> OPC4-CoA. OPC4-CoA + Acetyl-CoA <=> CoA + 3-Oxo-OPC6-CoA (R07895, EC 2.3.1.16). Catalysed by acetyl-CoA acyltransferase: EAO79_02330, EAO79_13575.
- OPC4-CoA <=> trans-2-Enoyl-OPC4-CoA. OPC4-CoA + FAD <=> trans-2-Enoyl-OPC4-CoA + FADH2 (R07896, EC 1.3.3.6). Catalysed by acyl-CoA oxidase: EAO79_08460.
- 3-Oxo-OPC4-CoA <=> (+)-7-Isojasmonic acid CoA. (+)-7-Isojasmonic acid CoA + Acetyl-CoA <=> CoA + 3-Oxo-OPC4-CoA (R07899, EC 2.3.1.16). Catalysed by acetyl-CoA acyltransferase: EAO79_02330, EAO79_13575.
- Pyruvate <=> Oxaloacetate. ATP + Pyruvate + HCO3- <=> ADP + Orthophosphate + Oxaloacetate (R00344, EC 6.4.1.1). Catalysed by pyruvate carboxylase: EAO79_14670.
- 2-Oxoglutarate <=> L-Glutamate. L-Glutamate + NADP+ + H2O <=> 2-Oxoglutarate + Ammonia + NADPH + H+ (R00248, EC 1.4.1.13, 1.4.1.4). Catalysed by glutamate dehydrogenase (NADP+): EAO79_01870; glutamate synthase (NADPH) large chain: EAO79_14015, EAO79_16955; glutamate synthase (NADPH) small chain: EAO79_14020.
- D-Erythrose 4-phosphate + Glycerone phosphate <=> Sedoheptulose 1,7-bisphosphate. Sedoheptulose 1,7-bisphosphate <=> Glycerone phosphate + D-Erythrose 4-phosphate (R01829, EC 4.1.2.13). Catalysed by fructose-bisphosphate aldolase, class II: EAO79_01730, EAO79_10925, EAO79_17340.
- Uroporphyrinogen III <=> Precorrin 2. 2 S-Adenosyl-L-methionine + Uroporphyrinogen III <=> 2 S-Adenosyl-L-homocysteine + Precorrin 2 (R03194, EC 2.1.1.107). Catalysed by uroporphyrin-III C-methyltransferase: cobA (EAO79_11930).
- Geranylgeranyl diphosphate <=> Prephytoene diphosphate. 2 Geranylgeranyl diphosphate <=> Diphosphate + Prephytoene diphosphate (R02065, EC 2.5.1.32). Catalysed by 15-cis-phytoene synthase: EAO79_07290.
- Prephytoene diphosphate <=> 15-cis-Phytoene. Prephytoene diphosphate <=> Diphosphate + 15-cis-Phytoene (R04218, EC 2.5.1.32). Catalysed by 15-cis-phytoene synthase: EAO79_07290.
- Chorismate <=> 2-Amino-2-deoxyisochorismate. 2-Amino-2-deoxyisochorismate + L-Glutamate <=> Chorismate + L-Glutamine (R08956, EC 2.6.1.86). Catalysed by 2-amino-4-deoxychorismate synthase: EAO79_11405.
- (1R,10aS)-1,4,10,10a-Tetrahydrophenazine-1-carboxylate <=> (10aS)-10,10a-Dihydrophenazine-1-carboxylate. (1R,10aS)-1,4,10,10a-Tetrahydrophenazine-1-carboxylate + Oxygen <=> (10aS)-10,10a-Dihydrophenazine-1-carboxylate + Hydrogen peroxide (R11491, EC 1.10.3.16). Catalysed by dihydrophenazinedicarboxylate synthase: pdxH (EAO79_06655).
- Dolichyl phosphate D-mannose + [Protein]-L-serine <=> (Man)1 (Ser/Thr)1. Dolichyl phosphate D-mannose + [Protein]-L-serine <=> Dolichyl phosphate + G13027 (R07620, EC 2.4.1.109). Catalysed by dolichyl-phosphate-mannose-protein mannosyltransferase: EAO79_10530.
- 5-Aminopentanamide <=> 5-Aminopentanoate. 5-Aminopentanamide + H2O <=> 5-Aminopentanoate + Ammonia (R02273, EC 3.5.1.30). Catalysed by 5-aminopentanamidase: EAO79_02825.
- 5-Aminopentanoate <=> 5-Oxopentanoate. 5-Aminopentanoate + 2-Oxoglutarate <=> 5-Oxopentanoate + L-Glutamate (R02274, EC 2.6.1.48). Catalysed by 4-aminobutyrate aminotransferase / (S)-3-amino-2-methylpropionate transaminase / 5-aminovalerate transaminase: gabT, EAO79_16245.
- 5-Oxopentanoate <=> Glutarate. 5-Oxopentanoate + NAD+ + H2O <=> Glutarate + NADH + H+ (R02401, EC 1.2.1.20). Catalysed by succinate-semialdehyde dehydrogenase / glutarate-semialdehyde dehydrogenase: EAO79_01455, EAO79_08105.
- Glutaryl-CoA <=> Crotonoyl-CoA. Glutaryl-CoA + Electron-transferring flavoprotein <=> Crotonoyl-CoA + Reduced electron-transferring flavoprotein + CO2 (R02488, EC 1.3.8.6). Catalysed by glutaryl-CoA dehydrogenase: EAO79_16685.
- D-Glycerate <=> 2-Phospho-D-glycerate. D-Glycerate + ATP <=> 2-Phospho-D-glycerate + ADP (R08572, EC 2.7.1.165). Catalysed by glycerate 2-kinase: EAO79_18965.
- 2-Phosphoglycolate <=> Glycolate. 2-Phosphoglycolate + H2O <=> Glycolate + Orthophosphate (R01334, EC 3.1.3.18). Catalysed by phosphoglycolate phosphatase: EAO79_04375, EAO79_13110.
- Glycolate + Oxygen <=> Glyoxylate + Hydrogen peroxide (R00475, EC 1.1.3.15). Catalysed by glycolate dehydrogenase FAD-linked subunit: EAO79_09805.
- Malonyl-[acp] methyl ester <=> 3-Ketoglutaryl-[acp] methyl ester. Malonyl-[acp] methyl ester + Malonyl-[acyl-carrier protein] <=> 3-Ketoglutaryl-[acp] methyl ester + CO2 + Acyl-carrier protein (R10115, EC 2.3.1.179). Catalysed by 3-oxoacyl-[acyl-carrier-protein] synthase II: EAO79_12925.
- 3-Ketoglutaryl-[acp] methyl ester <=> 3-Hydroxyglutaryl-[acp] methyl ester. 3-Ketoglutaryl-[acp] methyl ester + NADPH + H+ <=> 3-Hydroxyglutaryl-[acp] methyl ester + NADP+ (R10116, EC 1.1.1.100). Catalysed by 3-oxoacyl-[acyl-carrier protein] reductase: EAO79_14235, EAO79_17540.
- Glutaryl-[acp] methyl ester <=> 3-Ketopimeloyl-[acp] methyl ester. Glutaryl-[acp] methyl ester + Malonyl-[acyl-carrier protein] <=> 3-Ketopimeloyl-[acp] methyl ester + CO2 + Acyl-carrier protein (R10119, EC 2.3.1.179). Catalysed by 3-oxoacyl-[acyl-carrier-protein] synthase II: EAO79_12925.
- 3-Ketopimeloyl-[acp] methyl ester <=> 3-Hydroxypimeloyl-[acp] methyl ester. 3-Ketopimeloyl-[acp] methyl ester + NADPH + H+ <=> 3-Hydroxypimeloyl-[acp] methyl ester + NADP+ (R10120, EC 1.1.1.100). Catalysed by 3-oxoacyl-[acyl-carrier protein] reductase: EAO79_14235, EAO79_17540.
- Uridine <=> alpha-D-Ribose 1-phosphate. Uridine + Orthophosphate <=> Uracil + alpha-D-Ribose 1-phosphate (R01876, EC 2.4.2.2). Catalysed by purine/pyrimidine-nucleoside phosphorylase: EAO79_00850.
- 2-Methoxy-6-all-trans-polyprenyl-1,4-benzoquinol <=> 5-Methoxy-2-methyl-3-(all-trans-polyprenyl)benzene-1,4-diol. S-Adenosyl-L-methionine + 2-Methoxy-6-all-trans-polyprenyl-1,4-benzoquinol <=> S-Adenosyl-L-homocysteine + 5-Methoxy-2-methyl-3-(all-trans-polyprenyl)benzene-1,4-diol (R09737, EC 2.1.1.201). Catalysed by demethylmenaquinone methyltransferase / 2-methoxy-6-polyprenyl-1,4-benzoquinol methylase: EAO79_00580.
- UDP-glucose <=> UDP-glucuronate. UDP-glucose + H2O + 2 NAD+ <=> UDP-glucuronate + 2 NADH + 2 H+ (R00286, EC 1.1.1.22). Catalysed by UDPglucose 6-dehydrogenase: EAO79_18315.
- L-Xylulose <=> Xylitol. Xylitol + NADP+ <=> L-Xylulose + NADPH + H+ (R01904, EC 1.1.1.10). Catalysed by L-xylulose reductase: EAO79_17405.
- D-Xylulose <=> D-Xylulose 5-phosphate. ATP + D-Xylulose <=> ADP + D-Xylulose 5-phosphate (R01639, EC 2.7.1.17). Catalysed by xylulokinase: xylB (EAO79_18955).
- 2-(1,2-Epoxy-1,2-dihydrophenyl)acetyl-CoA <=> 2-Oxepin-2(3H)-ylideneacetyl-CoA (R09837, EC 5.3.3.18). Catalysed by 2-(1,2-epoxy-1,2-dihydrophenyl)acetyl-CoA isomerase: EAO79_02320.
- 3-Oxo-5,6-dehydrosuberyl-CoA <=> 5-Carboxy-2-pentenoyl-CoA. 3-Oxo-5,6-dehydrosuberyl-CoA + CoA <=> 5-Carboxy-2-pentenoyl-CoA + Acetyl-CoA (R09839, EC 2.3.1.223). Catalysed by 2-(1,2-epoxy-1,2-dihydrophenyl)acetyl-CoA isomerase: EAO79_02320.
- (3S)-3-Hydroxyadipyl-CoA <=> 3-Oxoadipyl-CoA. (3S)-3-Hydroxyadipyl-CoA + NAD+ <=> 3-Oxoadipyl-CoA + NADH + H+ (R06941, EC 1.1.1.157). Catalysed by 3-hydroxybutyryl-CoA dehydrogenase: EAO79_00950.
- 3-Oxoadipyl-CoA <=> Succinyl-CoA. Succinyl-CoA + Acetyl-CoA <=> CoA + 3-Oxoadipyl-CoA (R00829, EC 2.3.1.16). Catalysed by acetyl-CoA acyltransferase: EAO79_02330, EAO79_13575.
- 3-Hydroxy-L-kynurenine <=> 3-Hydroxyanthranilate. 3-Hydroxy-L-kynurenine + H2O <=> 3-Hydroxyanthranilate + L-Alanine (R02668, EC 3.7.1.3). Catalysed by kynureninase: EAO79_13365.
- L-Galactose <=> L-Galactono-1,4-lactone. L-Galactose + NAD+ <=> L-Galactono-1,4-lactone + NADH + H+ (R07675, EC 1.1.1.122). Catalysed by D-threo-aldose 1-dehydrogenase: EAO79_06435, EAO79_07380.
- Isopenicillin N <=> Penicillin N (R04147, EC 5.1.1.17). Catalysed by isopenicillin-N epimerase: EAO79_07900.
- Oxaloacetate <=> L-Aspartate. L-Aspartate + 2-Oxoglutarate <=> Oxaloacetate + L-Glutamate (R00355, EC 2.6.1.1). Catalysed by aspartate aminotransferase: EAO79_00365.
- Pyruvate <=> L-Alanine. L-Alanine + 2-Oxoglutarate <=> Pyruvate + L-Glutamate (R00258, EC 2.6.1.2). Catalysed by alanine-synthesizing transaminase: EAO79_05125.
- (6Z,9Z,12Z,15Z,18Z,21Z)-Tetracosahexaenoyl-CoA => (2E,6Z,9Z,12Z,15Z,18Z,21Z)-Tetracosaheptaenoyl-CoA. (6Z,9Z,12Z,15Z,18Z,21Z)-Tetracosahexaenoyl-CoA + Oxygen <=> (2E,6Z,9Z,12Z,15Z,18Z,21Z)-Tetracosaheptaenoyl-CoA + Hydrogen peroxide (R07934, EC 1.3.3.6). Catalysed by acyl-CoA oxidase: EAO79_08460.
- (6Z,9Z,12Z,15Z,18Z)-Tetracosapentaenoyl-CoA => (2E,6Z,9Z,12Z,15Z,18Z)-Tetracosahexaenoyl-CoA. (6Z,9Z,12Z,15Z,18Z)-Tetracosapentaenoyl-CoA + Oxygen <=> (2E,6Z,9Z,12Z,15Z,18Z)-Tetracosahexaenoyl-CoA + Hydrogen peroxide (R07950, EC 1.3.3.6). Catalysed by acyl-CoA oxidase: EAO79_08460.
- N-Acetyl-L-citrulline <=> L-Citrulline. N-Acetyl-L-citrulline + H2O <=> Acetate + L-Citrulline (R09107, EC 3.5.1.16). Catalysed by acetylornithine deacetylase: EAO79_06140.
- Indoleglycerol phosphate <=> Indole. Indoleglycerol phosphate <=> Indole + D-Glyceraldehyde 3-phosphate (R02340, EC 4.2.1.20). Catalysed by tryptophan synthase alpha chain: EAO79_14005; tryptophan synthase beta chain: trpB.
- 2-Dehydropantoate <=> (R)-Pantoate. (R)-Pantoate + NADP+ <=> 2-Dehydropantoate + NADPH + H+ (R02472, EC 1.1.1.169). Catalysed by 2-dehydropantoate 2-reductase: EAO79_01345, EAO79_06145.
- Acetate <=> Acetyl-CoA. ATP + Acetate + CoA <=> AMP + Diphosphate + Acetyl-CoA (R00235, EC 6.2.1.1). Catalysed by acetyl-CoA synthetase: acs (EAO79_07580), acs (EAO79_18260).
- L-Gulonate <=> L-Gulono-1,4-lactone. L-Gulono-1,4-lactone + H2O <=> L-Gulonate (R02933, EC 3.1.1.17). Catalysed by gluconolactonase: EAO79_02040.
- 5,10-Methylenetetrahydrofolate <=> 5-Methyltetrahydrofolate. 5-Methyltetrahydrofolate + NAD+ <=> 5,10-Methylenetetrahydrofolate + NADH + H+ (R07168, EC 1.5.1.54). Catalysed by methylenetetrahydrofolate reductase (NADH): EAO79_15405.
- 2-Oxo-3-hydroxy-4-phosphobutanoate <=> O-Phospho-4-hydroxy-L-threonine. O-Phospho-4-hydroxy-L-threonine + 2-Oxoglutarate <=> 2-Oxo-3-hydroxy-4-phosphobutanoate + L-Glutamate (R05085, EC 2.6.1.52). Catalysed by phosphoserine aminotransferase: EAO79_10175.
- Thiamin monophosphate <=> Thiamine. Thiamin monophosphate + H2O <=> Thiamine + Orthophosphate (R02135, EC 3.1.3.100). Catalysed by ribosome biogenesis GTPase / thiamine phosphate phosphatase: rsgA (EAO79_16505).
- 2-trans,6-trans-Farnesal <=> Farnesoic acid. 2-trans,6-trans-Farnesal + NAD+ + H2O <=> Farnesoic acid + NADH + H+ (R08146, EC 1.2.1.3). Catalysed by aldehyde dehydrogenase (NAD+): EAO79_10695, EAO79_15825.
- 3-Ureidopropionate <=> beta-Alanine. 3-Ureidopropionate + H2O <=> beta-Alanine + CO2 + Ammonia (R00905, EC 3.5.1.6). Catalysed by beta-ureidopropionase / N-carbamoyl-L-amino-acid hydrolase: EAO79_01835, EAO79_13105.
- (R)-3-Ureidoisobutyrate <=> (R)-3-Amino-2-methylpropanoate. (R)-3-Ureidoisobutyrate + H2O <=> (R)-3-Amino-2-methylpropanoate + CO2 + Ammonia (R04666, EC 3.5.1.6). Catalysed by beta-ureidopropionase / N-carbamoyl-L-amino-acid hydrolase: EAO79_01835, EAO79_13105.
- L-Threonine <=> 2-Oxobutanoate. L-Threonine <=> 2-Oxobutanoate + Ammonia (R00996, EC 4.3.1.19). Catalysed by threonine dehydratase: EAO79_10840.
- (Gal)1 (GlcNAc)2 (S)1 <=> (Gal)1 (GlcNAc)1 (S)1. G13074 + H2O <=> G01391 + N-Acetyl-D-glucosamine (R07809, EC 3.2.1.52). Catalysed by hexosaminidase: EAO79_04710, EAO79_09840.
- (Gal)1 (GlcNAc)2 (S)2 <=> (Gal)1 (GlcNAc)1 (S)1. G13073 + H2O <=> G01391 + N-Acetyl-D-glucosamine 6-sulfate (R07810, EC 3.2.1.52). Catalysed by hexosaminidase: EAO79_04710, EAO79_09840.
- N-Acetyl-D-mannosamine 6-phosphate <=> N-Acetylneuraminate 9-phosphate. N-Acetylneuraminate 9-phosphate + Orthophosphate <=> N-Acetyl-D-mannosamine 6-phosphate + Phosphoenolpyruvate + H2O (R04435, EC 2.5.1.56). Catalysed by N-acetylneuraminate synthase: EAO79_15945.
- Very-long-chain acyl-CoA <=> Very-long-chain alpha-carboxyacyl-CoA. ATP + Very-long-chain acyl-CoA + HCO3- <=> ADP + Orthophosphate + Very-long-chain alpha-carboxyacyl-CoA (R13256, EC 6.4.1.-). Catalysed by acetyl-CoA/propionyl-CoA/long-chain acyl-CoA carboxylase, biotin carboxylase, biotin carboxyl carrier protein: EAO79_17025; propionyl-CoA/long-chain acyl-CoA carboxylase carboxyl transferase subunit: EAO79_16985.
- (2R)-O-Phospho-3-sulfolactate <=> (2R)-3-Sulfolactate. (2R)-O-Phospho-3-sulfolactate + H2O <=> (2R)-3-Sulfolactate + Orthophosphate (R05789, EC 3.1.3.71). Catalysed by 2-phosphosulfolactate phosphatase: EAO79_09110.
- (2R)-3-Sulfolactate <=> 3-Sulfopyruvate. (2R)-3-Sulfolactate + NAD+ <=> 3-Sulfopyruvate + NADH + H+ (R07136, EC 1.1.1.37). Catalysed by malate dehydrogenase: EAO79_15810.
- L-Arginine <=> L-Ornithine + Urea. L-Arginine + H2O <=> L-Ornithine + Urea (R00551, EC 3.5.3.1). Catalysed by arginase: EAO79_16270.
- Propanoyl-CoA <=> Propenoyl-CoA. Propanoyl-CoA + Oxygen <=> Propenoyl-CoA + Hydrogen peroxide (R12356, EC 1.3.3.6). Catalysed by acyl-CoA oxidase: EAO79_08460.
- 3-Oxopropanoate <=> Acetyl-CoA. 3-Oxopropanoate + CoA + NAD+ <=> Acetyl-CoA + CO2 + NADH + H+ (R00705, EC 1.2.1.18, 1.2.1.27). Catalysed by malonate-semialdehyde dehydrogenase (acetylating) / methylmalonate-semialdehyde dehydrogenase: EAO79_01470.
- 3-Oxopropanoate <=> Acetyl-CoA. 3-Oxopropanoate + CoA + NADP+ <=> Acetyl-CoA + CO2 + NADPH + H+ (R00706, EC 1.2.1.18). Catalysed by malonate-semialdehyde dehydrogenase (acetylating) / methylmalonate-semialdehyde dehydrogenase: EAO79_01470.
- O-Phospho-L-homoserine <=> L-Threonine. O-Phospho-L-homoserine + H2O <=> L-Threonine + Orthophosphate (R01466, EC 4.2.3.1). Catalysed by threonine synthase: EAO79_07605.
- Ascorbate <=> L-Ascorbate 6-phosphate. Protein N(pi)-phospho-L-histidine + Ascorbate <=> Protein histidine + L-Ascorbate 6-phosphate (R07671, EC 2.7.1.194). Catalysed by ascorbate PTS system EIIA or EIIAB component: EAO79_17055; ascorbate PTS system EIIB component: EAO79_17050.
- L-Ribulose 5-phosphate <=> D-Xylulose 5-phosphate (R05850, EC 5.1.3.4). Catalysed by L-ribulose-5-phosphate 4-epimerase: EAO79_18850.
- D-Galacturonate <=> D-Tagaturonate (R01983, EC 5.3.1.12). Catalysed by glucuronate isomerase: EAO79_04435.
- 3-Aminopropanal <=> beta-Alanine. 3-Aminopropanal + NAD+ + H2O <=> beta-Alanine + NADH + H+ (R00904, EC 1.2.1.3). Catalysed by aldehyde dehydrogenase (NAD+): EAO79_10695, EAO79_15825.
- L-Glutamate + L-Cysteine <=> gamma-L-Glutamyl-L-cysteine. ATP + L-Glutamate + L-Cysteine <=> ADP + Orthophosphate + gamma-L-Glutamyl-L-cysteine (R00894, EC 6.3.2.2). Catalysed by glutamate---cysteine ligase / carboxylate-amine ligase: EAO79_11890.
- UDP-N-acetyl-2-amino-2-deoxy-D-glucuronate <=> UDP-2-acetamido-2-deoxy-alpha-D-ribo-hex-3-uluronate. UDP-N-acetyl-2-amino-2-deoxy-D-glucuronate + NAD+ <=> UDP-2-acetamido-2-deoxy-alpha-D-ribo-hex-3-uluronate + NADH + H+ (R10140, EC 1.1.1.335). Catalysed by UDP-N-acetyl-2-amino-2-deoxyglucuronate dehydrogenase: EAO79_04425.
- Decaprenol phosphate + UDP-N-acetyl-D-glucosamine <=> GlcNAc-pyrophosphoryldecaprenol. UDP-N-acetyl-D-glucosamine + Decaprenol phosphate <=> UMP + GlcNAc-pyrophosphoryldecaprenol (R12075, EC 2.7.8.35). Catalysed by UDP-GlcNAc:undecaprenyl-phosphate/decaprenyl-phosphate GlcNAc-1-phosphate transferase: EAO79_16130.
- 1D-myo-Inositol 3-phosphate <=> myo-Inositol. 1D-myo-Inositol 3-phosphate + H2O <=> myo-Inositol + Orthophosphate (R01187, EC 3.1.3.25). Catalysed by myo-inositol-1(or 4)-monophosphatase: EAO79_00520.
- N4-Acetylaminobutanal <=> 4-Acetamidobutanoate. N4-Acetylaminobutanal + NAD+ + H2O <=> 4-Acetamidobutanoate + NADH + H+ (R05050, EC 1.2.1.3). Catalysed by aldehyde dehydrogenase (NAD+): EAO79_10695, EAO79_15825.
- Sulfite <=> Hydrogen sulfide. Hydrogen sulfide + 3 NADP+ + 3 H2O <=> Sulfite + 3 NADPH + 3 H+ (R00858, EC 1.8.1.2). Catalysed by sulfite reductase (NADPH) flavoprotein alpha-component: EAO79_16960.
- 1-Acyl-sn-glycerol 3-phosphate <=> Phosphatidate. Phosphatidate + CoA <=> 1-Acyl-sn-glycerol 3-phosphate + Acyl-CoA (R02241, EC 2.3.1.51). Catalysed by 1-acyl-sn-glycerol-3-phosphate acyltransferase: EAO79_10585, EAO79_14650, EAO79_15990.
- cis-4-Hydroxy-D-proline <=> 1-Pyrroline-4-hydroxy-2-carboxylate. cis-4-Hydroxy-D-proline + Acceptor <=> 1-Pyrroline-4-hydroxy-2-carboxylate + Reduced acceptor (R11428, EC 1.5.99.-). Catalysed by D-hydroxyproline dehydrogenase subunit beta: EAO79_09070; D-hydroxyproline dehydrogenase subunit alpha: EAO79_09080.
- 1-Pyrroline-4-hydroxy-2-carboxylate <=> 2,5-Dioxopentanoate. 1-Pyrroline-4-hydroxy-2-carboxylate + H2O <=> 2,5-Dioxopentanoate + Ammonia (R02280, EC 3.5.4.22). Catalysed by 1-pyrroline-4-hydroxy-2-carboxylate deaminase: EAO79_09085.
- 2,5-Dioxopentanoate <=> 2-Oxoglutarate. 2,5-Dioxopentanoate + NADP+ + H2O <=> 2-Oxoglutarate + NADPH + H+ (R00264, EC 1.2.1.3). Catalysed by aldehyde dehydrogenase (NAD+): EAO79_10695, EAO79_15825.
- (S)-1-Pyrroline-5-carboxylate <=> L-Proline. L-Proline + NAD+ <=> (S)-1-Pyrroline-5-carboxylate + NADH + H+ (R01248, EC 1.5.1.2). Catalysed by pyrroline-5-carboxylate reductase: proC.
- 1,6-Anhydro-N-acetyl-beta-muramate <=> N-Acetylmuramic acid 6-phosphate. ATP + 1,6-Anhydro-N-acetyl-beta-muramate + H2O <=> ADP + N-Acetylmuramic acid 6-phosphate (R12755, EC 2.7.1.170). Catalysed by anhydro-N-acetylmuramic acid kinase: EAO79_03025.
- dTDP-4-oxo-6-deoxy-D-glucose <=> dTDP-4-amino-4,6-dideoxy-D-galactose. dTDP-4-amino-4,6-dideoxy-D-galactose + 2-Oxoglutarate <=> dTDP-4-oxo-6-deoxy-D-glucose + L-Glutamate (R04438, EC 2.6.1.59). Catalysed by dTDP-4-amino-4,6-dideoxygalactose transaminase: EAO79_05880.
- Phosphatidate <=> CDP-diacylglycerol. CTP + Phosphatidate <=> Diphosphate + CDP-diacylglycerol (R01799, EC 2.7.7.41). Catalysed by phosphatidate cytidylyltransferase: EAO79_12165.
- L-Arogenate <=> L-Phenylalanine. L-Arogenate <=> L-Phenylalanine + H2O + CO2 (R00691, EC 4.2.1.51). Catalysed by prephenate dehydratase: pheA.
